One subsystem of Core_model_1_0_0_alpha (Subasree514/Flux_Simulations), a genome-scale metabolic model of an organism or community that the file does not name: 3 reactions.

1. ALANINE-AMINOTRANSFERASE-RXN:Alanine aminotransferase, EC 2.6.1.2
   2-KETOGLUTARATE + L-ALPHA-ALANINE ⇌ L-Glutamate + Pyruvate  (cytoplasm)

2. ALANINE-AMINOTRANSFERASE-RXN:Alanine aminotransferase, EC 2.6.1.2
   2-KETOGLUTARATE + L-ALPHA-ALANINE ⇌ Pyruvate + L-Glutamate  (mitochondrion)

3. ALANINE-AMINOTRANSFERASE-RXN:Alanine aminotransferase, EC 2.6.1.2
   L-ALPHA-ALANINE + 2-KETOGLUTARATE ⇌ L-Glutamate + Pyruvate  (peroxisome)

Subsystem: alaninedegradationII(toD-lactate), alaninebiosynthesisII